even iso-branched-chain fatty acid biosynthesis in an organism or community that the file does not name
Subsystem of GCA_025148125.1 (dienerlab/2026_strain_course), a genome-scale metabolic model of an organism or community that the file does not name. It holds 80 reactions and 11 genes.

1. L-Leucine:2-oxoglutarate aminotransferase, EC 2.6.1.42
   2-Oxoglutarate + L-Leucine ⇌ L-Glutamate + 4MOP  (cytosol)
   Genes: CP102267_1_927

2. L-Valine:2-oxoglutarate aminotransferase, EC 2.6.1.42
   2-Oxoglutarate + L-Valine ⇌ L-Glutamate + 3-Methyl-2-oxobutanoate  (cytosol)
   Genes: CP102267_1_927

3. L-Isoleucine:2-oxoglutarate aminotransferase, EC 2.6.1.42
   2-Oxoglutarate + L-Isoleucine ⇌ L-Glutamate + 3MOP  (cytosol)
   Genes: CP102267_1_927

4. Dodecanoyl-[acyl-carrier protein]:malonyl-CoA C-acyltransferase(decarboxylating, oxoacyl- and enoyl-reducing), EC 1.3.1.9
   H+ + NADH + (2E)-Dodecenoyl-[acp] → NAD + Dodecanoyl-ACP  (cytosol)
   Genes: CP102267_1_1227

5. dodecanoyl-[acyl-carrier-protein]:malonyl-[acyl-carrier-protein] C-acyltransferase (decarboxylating), EC 2.3.1.179, 2.3.1.41
   H+ + Dodecanoyl-ACP + Malonyl-acyl-carrierprotein- → CO2 + 3-oxotetradecanoyl-acp + ACP  (cytosol)
   Genes: CP102267_1_1972 or CP102267_1_1973 or CP102267_1_2778 or CP102267_1_2779

6. (3R)-3-Hydroxytetradecanoyl-[acyl-carrier-protein]:NADP+ oxidoreductase, EC 1.1.1.100
   NADP + HMA ⇌ H+ + NADPH + 3-oxotetradecanoyl-acp  (cytosol)
   Genes: CP102267_1_2779

7. Dodecanoyl-[acyl-carrier-protein] hydrolase, EC 3.1.2.21
   H2O + Dodecanoyl-ACP → H+ + ACP + ddca  (cytosol)
   Genes: CP102267_1_1806 or CP102267_1_2056 or CP102267_1_2502 or CP102267_1_3191 or CP102267_1_3193

8. (3R)-3-Hydroxybutanoyl-[acyl-carrier-protein] hydro-lyase, EC 4.2.1.59
   (R)-3-Hydroxybutanoyl-[acyl-carrier protein] → H2O + But-2-enoyl-[acyl-carrier protein]  (cytosol)

9. Butyryl-[acyl-carrier protein]:malonyl-CoA C-acyltransferase(decarboxylating, oxoacyl- and enoyl-reducing), EC 1.3.1.9
   H+ + NADH + But-2-enoyl-[acyl-carrier protein] → NAD + Butyryl-ACP  (cytosol)
   Genes: CP102267_1_1227

10. butyryl-[acyl-carrier protein]:malonyl-[acyl-carrier-protein] C-acyltransferase (decarboxylating), EC 2.3.1.179, 2.3.1.41
   H+ + Butyryl-ACP + Malonyl-acyl-carrierprotein- → CO2 + 3-Oxohexanoyl-[acp] + ACP  (cytosol)
   Genes: CP102267_1_1972 or CP102267_1_1973 or CP102267_1_2778 or CP102267_1_2779

11. (3R)-3-Hydroxyhexanoyl-[acyl-carrier-protein]:NADP+ oxidoreductase, EC 1.1.1.100
   NADP + D-3-Hydroxyhexanoyl-[acp] ⇌ H+ + NADPH + 3-Oxohexanoyl-[acp]  (cytosol)
   Genes: CP102267_1_2779

12. 3-hydroxyacyl-[acyl-carrier-protein] dehydratase (n-C4:0), EC 4.2.1.59
   (R)-3-Hydroxyacyl-[acyl-carrier protein] ⇌ H2O + But-2-enoyl-[acyl-carrier protein]  (cytosol)

13. (3R)-3-Hydroxybutanoyl-[acyl-carrier-protein] hydro-lyase, EC 2.3.1.85, 2.3.1.86
   D-3-Hydroxyhexanoyl-[acp] ⇌ H2O + (2E)-Hexenoyl-[acp]  (cytosol)
   Genes: CP102267_1_2779

14. Hexanoyl-[acyl-carrier protein]:malonyl-CoA C-acyltransferase(decarboxylating, oxoacyl- and enoyl-reducing), EC 1.3.1.9
   H+ + NADH + (2E)-Hexenoyl-[acp] → NAD + Hexanoyl-ACP  (cytosol)
   Genes: CP102267_1_1227

15. hexanoyl-[acyl-carrier protein]:malonyl-[acyl-carrier-protein] C-acyltransferase (decarboxylating), EC 2.3.1.179, 2.3.1.41
   H+ + Hexanoyl-ACP + Malonyl-acyl-carrierprotein- → CO2 + 3-oxooctanoyl-acp + ACP  (cytosol)
   Genes: CP102267_1_1972 or CP102267_1_1973 or CP102267_1_2778 or CP102267_1_2779

16. (3R)-3-Hydroxyoctanoyl-[acyl-carrier-protein]:NADP+ oxidoreductase, EC 1.1.1.100
   NADP + (R)-3-Hydroxyoctanoyl-[acyl-carrier protein] ⇌ H+ + NADPH + 3-oxooctanoyl-acp  (cytosol)
   Genes: CP102267_1_2779

17. Hexanoyl-[acyl-carrier protein]:oxoacyl- and enoyl-reducing and thioester-hydrolysing), EC 2.3.1.85, 2.3.1.86
   H+ + NADPH + (2E)-Hexenoyl-[acp] → NADP + Hexanoyl-ACP  (cytosol)

18. (3R)-3-Hydroxypalmitoyl-[acyl-carrier-protein] hydro-lyase, EC 2.3.1.85, 2.3.1.86
   R-3-hydroxypalmitoyl-acyl-carrierprotein- ⇌ H2O + (2E)-Hexadecenoyl-[acp]  (cytosol)
   Genes: CP102267_1_2779

19. Hexadecanoyl-[acyl-carrier protein]:malonyl-CoA C-acyltransferase(decarboxylating, oxoacyl- and enoyl-reducing), EC 1.3.1.9
   H+ + NADH + (2E)-Hexadecenoyl-[acp] → NAD + hexadecanoyl-acp  (cytosol)
   Genes: CP102267_1_1227

20. Hexadecanoyl-[acyl-carrier protein:malonyl-CoA C-acyltransferase(decarboxylating, oxoacyl- and enoyl-reducing and thioester-hydrolysing), EC 2.3.1.85, 2.3.1.86
   H+ + NADPH + (2E)-Hexadecenoyl-[acp] → NADP + hexadecanoyl-acp  (cytosol)

21. trans hexadecenoyl-[acp] reductase, EC 1.3.1.9
   H+ + NADH + (2E)-Hexadecenoyl-[acp] → NAD + Palmitoyl-ACP  (cytosol)
   Genes: CP102267_1_1227

22. (3R)-3-Hydroxybutanoyl-[acyl-carrier-protein] hydro-lyase, EC 2.3.1.85, 2.3.1.86
   (R)-3-Hydroxyoctanoyl-[acyl-carrier protein] → H2O + (2E)-Octenoyl-[acp]  (cytosol)
   Genes: CP102267_1_2779

23. Octanoyl-[acyl-carrier protein]:malonyl-CoA C-acyltransferase(decarboxylating, oxoacyl- and enoyl-reducing), EC 1.3.1.9
   H+ + NADH + (2E)-Octenoyl-[acp] → NAD + Octanoyl-ACP  (cytosol)
   Genes: CP102267_1_1227

24. Octanoyl-[acyl-carrier protein]:malonyl-[acyl-carrier-protein] C-acyltransferase (decarboxylating), EC 2.3.1.179, 2.3.1.41
   H+ + Octanoyl-ACP + Malonyl-acyl-carrierprotein- → CO2 + 3-oxodecanoyl-acp + ACP  (cytosol)
   Genes: CP102267_1_1972 or CP102267_1_1973 or CP102267_1_2778 or CP102267_1_2779

25. (3R)-3-Hydroxydecanoyl-[acyl-carrier-protein]:NADP+ oxidoreductase, EC 1.1.1.100
   H+ + NADPH + 3-oxodecanoyl-acp → NADP + (R)-3-Hydroxydecanoyl-[acyl-carrier protein]  (cytosol)
   Genes: CP102267_1_2779

26. (3R)-3-Hydroxybutanoyl-[acyl-carrier-protein] hydro-lyase, EC 2.3.1.85, 2.3.1.86
   (R)-3-Hydroxydecanoyl-[acyl-carrier protein] ⇌ H2O + (2E)-Decenoyl-[acp]  (cytosol)
   Genes: CP102267_1_2779

27. Decanoyl-[acyl-carrier protein]:malonyl-CoA C-acyltransferase(decarboxylating, oxoacyl- and enoyl-reducing), EC 1.3.1.9
   H+ + NADH + (2E)-Decenoyl-[acp] → NAD + Decanoyl-ACP  (cytosol)
   Genes: CP102267_1_1227

28. Decanoyl-[acyl-carrier protein]:malonyl-[acyl-carrier-protein] C-acyltransferase (decarboxylating), EC 2.3.1.179, 2.3.1.41
   H+ + Decanoyl-ACP + Malonyl-acyl-carrierprotein- → CO2 + 3-oxododecanoyl-acp + ACP  (cytosol)
   Genes: CP102267_1_1972 or CP102267_1_1973 or CP102267_1_2778 or CP102267_1_2779

29. (3R)-3-Hydroxydodecanoyl-[acyl-carrier-protein]:NADP+ oxidoreductase, EC 1.1.1.100
   NADP + D-3-Hydroxydodecanoyl-[acp] ⇌ H+ + NADPH + 3-oxododecanoyl-acp  (cytosol)
   Genes: CP102267_1_2779

30. fatty-acyl-ACP hydrolase, EC 3.1.2.14
   H2O + Decanoyl-ACP → H+ + ACP + Decanoate  (cytosol)

31. Decanoyl-[acyl-carrier protein]:malonyl-CoA C-acyltransferase(decarboxylating, oxoacyl- and enoyl-reducing and thioester-hydrolysing), EC 2.3.1.85, 2.3.1.86
   H+ + NADPH + (2E)-Decenoyl-[acp] → NADP + Decanoyl-ACP  (cytosol)

32. fatty-acyl-ACP hydrolase, EC 3.1.2.14
   H2O + Octanoyl-ACP → H+ + ACP + octanoate  (cytosol)

33. Octanoyl-[acyl-carrier protein]:malonyl-CoA C-acyltransferase(decarboxylating, oxoacyl- and enoyl-reducing and thioester-hydrolysing), EC 2.3.1.85, 2.3.1.86
   H+ + NADPH + (2E)-Octenoyl-[acp] → NADP + Octanoyl-ACP  (cytosol)

34. (3R)-3-Hydroxypalmitoyl-[acyl-carrier-protein] hydro-lyase, EC 2.3.1.85, 2.3.1.86
   HMA ⇌ H2O + (2E)-Tetradecenoyl-[acp]  (cytosol)
   Genes: CP102267_1_2779

35. Tetradecanoyl-[acyl-carrier protein]:malonyl-CoA C-acyltransferase(decarboxylating, oxoacyl- and enoyl-reducing), EC 1.3.1.9
   H+ + NADH + (2E)-Tetradecenoyl-[acp] → NAD + Myristoyl-ACP  (cytosol)
   Genes: CP102267_1_1227

36. Tetradecanoyl-[acyl-carrier protein]:malonyl-[acyl-carrier-protein] C-acyltransferase (decarboxylating), EC 2.3.1.179, 2.3.1.41
   H+ + Myristoyl-ACP + Malonyl-acyl-carrierprotein- → CO2 + 3-oxohexadecanoyl-acp + ACP  (cytosol)
   Genes: CP102267_1_1972 or CP102267_1_1973 or CP102267_1_2778 or CP102267_1_2779

37. (3R)-3-Hydroxypalmitoyl-[acyl-carrier-protein]:NADP+ oxidoreductase, EC 1.1.1.100
   NADP + R-3-hydroxypalmitoyl-acyl-carrierprotein- ⇌ H+ + NADPH + 3-oxohexadecanoyl-acp  (cytosol)
   Genes: CP102267_1_2779

38. fatty-acyl-ACP hydrolase, EC 3.1.2.14
   H2O + Myristoyl-ACP → H+ + ACP + Myristic acid  (cytosol)

39. Tetradecanoyl-[acyl-carrier protein]:malonyl-CoA C-acyltransferase(decarboxylating, oxoacyl- and enoyl-reducing and thioester-hydrolysing), EC 2.3.1.85, 2.3.1.86
   H+ + NADPH + (2E)-Tetradecenoyl-[acp] → NADP + Myristoyl-ACP  (cytosol)

40. (3R)-3-Hydroxybutanoyl-[acyl-carrier protein]:NADP+ oxidoreductase, EC 1.1.1.100
   NADP + (R)-3-Hydroxybutanoyl-[acyl-carrier protein] ⇌ H+ + NADPH + Acetoacetyl-ACP  (cytosol)
   Genes: CP102267_1_2779

41. Acyl-[acyl-carrier-protein]:malonyl-[acyl-carrier-protein] C-acyltransferase (decarboxylating), EC 2.3.1.179, 2.3.1.41
   H+ + Malonyl-acyl-carrierprotein- + Acetyl-ACP → CO2 + Acetoacetyl-ACP + ACP  (cytosol)
   Genes: CP102267_1_1972 or CP102267_1_1973 or CP102267_1_2778 or CP102267_1_2779

42. Dodecanoyl-[acyl-carrier protein]: malonyl-CoA C-acyltransferase(decarboxylating, oxoacyl- and enoyl-reducing and thioester-hydrolysing), EC 2.3.1.85, 2.3.1.86
   H+ + NADPH + (2E)-Dodecenoyl-[acp] → NADP + Dodecanoyl-ACP  (cytosol)

43. 4-methyl-3-oxo-hexanoyl-ACP:NADP+ oxidoreductase, EC 1.1.1.100
   H+ + NADPH + 4-methyl-3-oxo-hexanoyl-ACP ⇌ NADP + 4-methyl-3-hydroxy-hexanoyl-ACP  (cytosol)
   Genes: CP102267_1_2779

44. 6-methyl-3-oxo-octanoyl-ACP:NADP+ oxidoreductase, EC 1.1.1.100
   H+ + NADPH + 6-methyl-3-oxo-octanoyl-ACP ⇌ NADP + 6-methyl-3-hydroxy-octanoyl-ACP  (cytosol)
   Genes: CP102267_1_2779

45. 8-methyl-3-oxo-decanoyl-ACP:NADP+ oxidoreductase, EC 1.1.1.100
   H+ + NADPH + 8-methyl-3-oxo-decanoyl-ACP ⇌ NADP + 8-methyl-3-hydroxy-decanoyl-ACP  (cytosol)
   Genes: CP102267_1_2779

46. 10-methyl-3-oxo-dodecanoyl-ACP:NADP+ oxidoreductase, EC 1.1.1.100
   H+ + NADPH + 10-methyl-3-oxo-dodecanoyl-ACP ⇌ NADP + 10-methyl-3-hydroxy-dodecanoyl-ACP  (cytosol)
   Genes: CP102267_1_2779

47. 12-methyl-3-oxo-tetra-decanoyl-ACP:NADP+ oxidoreductase, EC 1.1.1.100
   H+ + NADPH + 12-methyl-3-oxo-tetra-decanoyl-ACP ⇌ NADP + 12-methyl-3-hydroxy-tetra-decanoyl-ACP  (cytosol)
   Genes: CP102267_1_2779

48. 14-methyl-3-oxo-hexa-decanoyl-ACP:NADP+ oxidoreductase, EC 1.1.1.100
   H+ + NADPH + 14-methyl-3-oxo-hexa-decanoyl-ACP ⇌ NADP + 14-methyl-3-hydroxy-hexa-decanoyl-ACP  (cytosol)
   Genes: CP102267_1_2779

49. 5-methyl-3-oxo-hexanoyl-ACP:NADP+ oxidoreductase, EC 1.1.1.100
   H+ + NADPH + 5-methyl-3-oxo-hexanoyl-ACP ⇌ NADP + 5-methyl-3-hydroxy-hexanoyl-ACP  (cytosol)
   Genes: CP102267_1_2779

50. 7-methyl-3-oxo-octanoyl-ACP:NADP+ oxidoreductase, EC 1.1.1.100
   H+ + NADPH + 7-methyl-3-oxo-octanoyl-ACP ⇌ NADP + 7-methyl-3-hydroxy-octanoyl-ACP  (cytosol)
   Genes: CP102267_1_2779

51. 9-methyl-3-oxo-decanoyl-ACP:NADP+ oxidoreductase, EC 1.1.1.100
   H+ + NADPH + 9-methyl-3-oxo-decanoyl-ACP ⇌ NADP + 9-methyl-3-hydroxy-decanoyl-ACP  (cytosol)
   Genes: CP102267_1_2779

52. 11-methyl-3-oxo-dodecanoyl-ACP:NADP+ oxidoreductase, EC 1.1.1.100
   H+ + NADPH + 11-methyl-3-oxo-dodecanoyl-ACP ⇌ NADP + 11-methyl-3-hydroxy-dodecanoyl-ACP  (cytosol)
   Genes: CP102267_1_2779

53. 13-methyl-3-oxo-tetra-decanoyl-ACP:NADP+ oxidoreductase, EC 1.1.1.100
   H+ + NADPH + 13-methyl-3-oxo-tetra-decanoyl-ACP ⇌ NADP + 13-methyl-3-hydroxy-tetra-decanoyl-ACP  (cytosol)
   Genes: CP102267_1_2779

54. 15-methyl-3-oxo-hexa-decanoyl-ACP:NADP+ oxidoreductase, EC 1.1.1.100
   H+ + NADPH + 15-methyl-3-oxo-hexa-decanoyl-ACP ⇌ NADP + 15-methyl-3-hydroxy-hexa-decanoyl-ACP  (cytosol)
   Genes: CP102267_1_2779

55. 4-methyl-3-oxo-pentanoyl-ACP:NADP+ oxidoreductase, EC 1.1.1.100
   H+ + NADPH + 4-methyl-3-oxo-pentanoyl-ACP ⇌ NADP + 4-methyl-3-hydroxy-pentanoyl-ACP  (cytosol)
   Genes: CP102267_1_2779

56. 6-methyl-3-oxo-heptanoyl-ACP:NADP+ oxidoreductase, EC 1.1.1.100
   H+ + NADPH + 6-methyl-3-oxo-heptanoyl-ACP ⇌ NADP + 6-methyl-3-hydroxy-heptanoyl-ACP  (cytosol)
   Genes: CP102267_1_2779

57. 8-methyl-3-oxo-nonanoyl-ACP:NADP+ oxidoreductase, EC 1.1.1.100
   H+ + NADPH + 8-methyl-3-oxo-nonanoyl-ACP ⇌ NADP + 8-methyl-3-hydroxy-nonanoyl-ACP  (cytosol)
   Genes: CP102267_1_2779

58. 10-methyl-3-oxo-undecanoyl-ACP:NADP+ oxidoreductase, EC 1.1.1.100
   H+ + NADPH + 10-methyl-3-oxo-undecanoyl-ACP ⇌ NADP + 10-methyl-3-hydroxy-undecanoyl-ACP  (cytosol)
   Genes: CP102267_1_2779

59. 12-methyl-3-oxo-tridecanoyl-ACP:NADP+ oxidoreductase, EC 1.1.1.100
   H+ + NADPH + 12-methyl-3-oxo-tridecanoyl-ACP ⇌ NADP + 12-methyl-3-hydroxy-tridecanoyl-ACP  (cytosol)
   Genes: CP102267_1_2779

60. 14-methyl-3-oxo-pentadecanoyl-ACP:NADP+ oxidoreductase, EC 1.1.1.100
   H+ + NADPH + 14-methyl-3-oxo-pentadecanoyl-ACP ⇌ NADP + 14-methyl-3-hydroxy-pentadecanoyl-ACP  (cytosol)
   Genes: CP102267_1_2779

61. 3-Hydroxyoctodecanoyl-ACP:NADP+ oxidoreductase, EC 1.1.1.100
   H+ + NADPH + 3-Oxooctodecanoyl-ACP ⇌ NADP + 3-Hydroxyoctodecanoyl-ACP  (cytosol)
   Genes: CP102267_1_2779

62. acyl-[acyl-carrier-protein]:NAD+ oxidoreductase, EC 1.3.1.9
   H+ + NADH + trans-2,3-Dehydroacyl-[acyl-carrier protein] → NAD + Acyl-[acyl-carrier protein]  (cytosol)
   Genes: CP102267_1_1227

63. (3R)-3-Hydroxypalmitoyl-[acyl-carrier protein] hydro-lyase, EC 4.2.1.59
   R-3-hydroxypalmitoyl-acyl-carrierprotein- ⇌ H2O + 2-Hexadecenoyl-[acyl-carrier protein]  (cytosol)

64. rxn07579, EC 1.3.1.9
   H+ + NADH + (2E)-Octadecenoyl-[acp] → NAD + Stearoyl-[acyl-carrier protein]  (cytosol)
   Genes: CP102267_1_1227

65. RXN-9548, EC 3.1.2.14
   H2O + Stearoyl-[acyl-carrier protein] → H+ + ACP + ocdca  (cytosol)

66. 3-oxoacyl-[acyl-carrier-protein] reductase (n-C12:1), EC 1.1.1.100
   H+ + NADPH + 3-oxo-cis-dodec-5-enoyl-[acyl-carrier protein] ⇌ NADP + (R)-3-hydroxy-cis-dodec-5-enoyl-[acyl-carrier protein]  (cytosol)
   Genes: CP102267_1_2779

67. 3-hydroxyacyl-[acyl-carrier-protein] dehydratase (n-C12:1), EC 4.2.1.59
   (R)-3-hydroxy-cis-dodec-5-enoyl-[acyl-carrier protein] → H2O + trans-3-cis-5-dodecenoyl-[acyl-carrier protein]  (cytosol)

68. enoyl-[acyl-carrier-protein] reductase (NADH) (n-C12:1), EC 1.3.1.9
   H+ + NADH + trans-3-cis-5-dodecenoyl-[acyl-carrier protein] ⇌ NAD + cis-dodec-5-enoyl-[acyl-carrier protein]  (cytosol)
   Genes: CP102267_1_1227

69. 3-oxoacyl-[acyl-carrier-protein] reductase (n-C14:1), EC 1.1.1.100
   H+ + NADPH + 3-oxo-cis-myristol-7-eoyl-[acyl-carrier protein] ⇌ NADP + (R)-3-hydroxy-cis-myristol-7-eoyl-[acyl-carrier protein]  (cytosol)
   Genes: CP102267_1_2779

70. 3-hydroxyacyl-[acyl-carrier-protein] dehydratase (n-C14:1), EC 4.2.1.59
   (R)-3-hydroxy-cis-myristol-7-eoyl-[acyl-carrier protein] → H2O + trans-3-cis-7-myristoleoyl-[acyl-carrier protein]  (cytosol)

71. enoyl-[acyl-carrier-protein] reductase (NADH) (n-C14:1), EC 1.3.1.9
   H+ + NADH + trans-3-cis-7-myristoleoyl-[acyl-carrier protein] ⇌ NAD + Tetradecenoyl-ACP  (cytosol)
   Genes: CP102267_1_1227

72. 3-oxoacyl-[acyl-carrier-protein] reductase (n-C16:1), EC 1.1.1.100
   H+ + NADPH + 3-oxo-cis-palm-9-eoyl-[acyl-carrier protein] ⇌ NADP + (R)-3-hydroxy-cis-palm-9-eoyl-[acyl-carrier protein]  (cytosol)
   Genes: CP102267_1_2779

73. 3-hydroxyacyl-[acyl-carrier-protein] dehydratase (n-C16:1), EC 4.2.1.59
   (R)-3-hydroxy-cis-palm-9-eoyl-[acyl-carrier protein] → H2O + trans-3-cis-9-palmitoleoyl-[acyl-carrier protein]  (cytosol)

74. enoyl-[acyl-carrier-protein] reductase (NADH) (n-C16:1), EC 1.3.1.9
   H+ + NADH + trans-3-cis-9-palmitoleoyl-[acyl-carrier protein] ⇌ NAD + Hexadecenoyl-ACP  (cytosol)
   Genes: CP102267_1_1227

75. 3-oxoacyl-[acyl-carrier-protein] reductase (n-C18:0), EC 1.1.1.100
   H+ + NADPH + 3-Oxooctadecanoyl-[acyl-carrier protein] ⇌ NADP + R-3-Hydroxyoctadecanoyl-acyl-carrierprotein-  (cytosol)
   Genes: CP102267_1_2779

76. 3-hydroxyacyl-[acyl-carrier-protein] dehydratase (n-C18:0), EC 4.2.1.59
   R-3-Hydroxyoctadecanoyl-acyl-carrierprotein- → H2O + trans-octadec-2-enoyl-[acyl-carrier protein]  (cytosol)

77. 3-oxoacyl-[acyl-carrier-protein] reductase (n-C18:1), EC 1.1.1.100
   H+ + NADPH + 3-oxo-cis-vacc-11-enoyl-[acyl-carrier protein] ⇌ NADP + (R)-3-hydroxy-cis-vacc-11-enoyl-[acyl-carrier protein]  (cytosol)
   Genes: CP102267_1_2779

78. 3-hydroxyacyl-[acyl-carrier-protein] dehydratase (n-C18:1), EC 4.2.1.59
   (R)-3-hydroxy-cis-vacc-11-enoyl-[acyl-carrier protein] → H2O + trans-3-cis-11-vacceoyl-[acyl-carrier protein]  (cytosol)

79. enoyl-[acyl-carrier-protein] reductase (NADH) (n-C18:1), EC 1.3.1.9
   H+ + NADH + trans-3-cis-11-vacceoyl-[acyl-carrier protein] ⇌ NAD + Octadecenoyl-ACP  (cytosol)
   Genes: CP102267_1_1227

80. fatty-acyl-ACP hydrolase, EC 3.1.2.14
   H2O + Octadecanoyl-ACP → H+ + ACP + ocdca  (cytosol)

Genes: CP102267_1_927, CP102267_1_1227, CP102267_1_2779, CP102267_1_1972, CP102267_1_1973, CP102267_1_2778, CP102267_1_1806, CP102267_1_2056, CP102267_1_2502, CP102267_1_3191, CP102267_1_3193